Drug metabolism in Salmonella enterica subsp enterica serovar Pomona str ATCC 10729
Subsystem of AGORA2 Salmonella enterica subsp enterica serovar Pomona str ATCC 10729, a genome-scale metabolic model of Salmonella enterica subsp enterica serovar Pomona str ATCC 10729, version 2.01. It holds 182 reactions and 3 genes.

1. 1-hydroxy S-ibuprofen beta-glucuronidase (1HIBUP_S_GLCAASE)
   1-hydroxy S-ibuprofen-glucuronide + H2O -> 1-hydroxy S-ibuprofen + D-glucuronate + H+  (cytosol)
   Genes: 941188.3.1821_56.peg

2. 1-OH-midazolam-glucuronide beta-glucuronidase (1HMDGLUC_GLCAASE)
   1-OH-midazolam-glucuronide + H2O -> 1-OH-midazolam + D-glucuronate  (cytosol)
   Genes: 941188.3.1821_56.peg

3. 2-hydroxy-atorvastatin-acyl-glucuronide beta-glucuronidase (2HATVACIDGLUC_GLCAASE)
   2-hydroxy-atorvastatin-acyl-glucuronide + H2O -> 2-hydroxy-atorvastatin-acid / ortho-hydroxy-atorvastatin acid + D-glucuronate + H+  (cytosol)
   Genes: 941188.3.1821_56.peg

4. 2-hydroxy-atorvastatin-lactone-glucuronide beta-glucuronidase (2HATVLACGLUC_GLCAASE)
   2-hydroxy-atorvastatin-lactone-glucuronide + H2O -> 2-hydroxy-atorvastatin-lactone / ortho-hydroxy-atorvastatin lactone + D-glucuronate  (cytosol)
   Genes: 941188.3.1821_56.peg

5. 2-hydroxy-S-ibuprofen beta-glucuronidase (2HIBUP_S_GLCAASE)
   2-hydroxy S-ibuprofen-glucuronide + H2O -> 2-hydroxy-S-ibuprofen + D-glucuronate + H+  (cytosol)
   Genes: 941188.3.1821_56.peg

6. 2-Hydroxy Carbamazepine Glucuronide beta-glucuronidase (2OH_CBZ_GLC_GLCAASE)
   2-Hydroxy Carbamazepine Glucuronide + H2O -> 2-Hydroxycarbamazepine + D-glucuronate  (cytosol)
   Genes: 941188.3.1821_56.peg

7. 2-Hydroxymetronidazole Glucuronide beta-glucuronidase (2OH_MTZ_GLC_GLCAASE)
   2-Hydroxymetronidazole Glucuronide + H2O -> 2-Hydroxymetronidazole + D-glucuronate  (cytosol)
   Genes: 941188.3.1821_56.peg

8. 3-hydroxy S-ibuprofen beta-glucuronidase (3HIBUP_S_GLCAASE)
   3-hydroxy S-ibuprofen-glucuronide + H2O -> 3-hydroxy S-ibuprofen + D-glucuronate + H+  (cytosol)
   Genes: 941188.3.1821_56.peg

9. 3-Hydroxy Carbamazepine Glucuronide beta-glucuronidase (3OH_CBZ_GLC_GLCAASE)
   3-Hydroxy Carbamazepine Glucuronide + H2O -> 3-Hydroxycarbamazepine + D-glucuronate  (cytosol)
   Genes: 941188.3.1821_56.peg

10. 3-Hydroxydesloratadine Glucuronide beta-glucuronidase (3OH_DLOR_GLC_GLCAASE)
   3-Hydroxydesloratadine Glucuronide + H2O -> 3-Hydroxydesloratadine + D-glucuronate  (cytosol)
   Genes: 941188.3.1821_56.peg

11. 3-Hydroxy N-Desethylamiodarone Glucuronide (3-Hydroxy_MDEA_Glc) (M15) beta-glucuronidase (3OH_MDEA_GLC_GLCAASE)
   3-Hydroxy N-Desethylamiodarone Glucuronide (3-Hydroxy_MDEA_Glc) (M15) + H2O -> 3-Hydroxy N-Desethylamiodarone (3-Hydroxy_MDEA) (M8) + D-glucuronate  (cytosol)
   Genes: 941188.3.1821_56.peg

12. 3-Hydroxymorphinan O-Glucuronide beta-glucuronidase (3OH_MXN_GLC_GLCAASE)
   3-Hydroxymorphinan O-Glucuronide + H2O -> 3-Hydroxymorphinan + D-glucuronate  (cytosol)
   Genes: 941188.3.1821_56.peg

13. 4-Dehydroxytempol 1-O-Glucuronide beta-glucuronidase (4DH_TPNO_1GLC_GLCAASE)
   4-Dehydroxytempol 1-O-Glucuronide + H2O -> 4-Dehydroxytempol + D-glucuronate + H+  (cytosol)
   Genes: 941188.3.1821_56.peg

14. 4-OH-midazolam-glucuronide beta-glucuronidase (4HMDGLUC_GLCAASE)
   4-OH-midazolam-glucuronide + H2O -> 4-OH-midazolam + D-glucuronate  (cytosol)
   Genes: 941188.3.1821_56.peg

15. 4-Hydroxydiclofenac Glucuronide beta-glucuronidase (4OH_DCF_GLC_GLCAASE)
   4-Hydroxydiclofenac Glucuronide + H2O -> 4-Hydroxydiclofenac + D-glucuronate + H+  (cytosol)
   Genes: 941188.3.1821_56.peg

16. 4-Hydroxybenzyl Ketoprofen Glucuronide beta-glucuronidase (4OH_KP_GLC_GLCAASE)
   4-Hydroxybenzyl Ketoprofen Glucuronide + H2O -> 4-Hydroxybenzyl Ketoprofen + D-glucuronate + H+  (cytosol)
   Genes: 941188.3.1821_56.peg

17. 4-Hydroxy Levamisole Glucuronide beta-glucuronidase (4OH_LEVOLE_GLC_GLCAASE)
   4-Hydroxy Levamisole Glucuronide + H2O -> 4-Hydroxy Levamisole (M1) + D-glucuronate  (cytosol)
   Genes: 941188.3.1821_56.peg

18. 4-Hydroxymethamphetamine Glucuronide beta-glucuronidase (4OH_METH_GLC_GLCAASE)
   4-Hydroxymethamphetamine Glucuronide + H2O -> 4-Hydroxymethamphetamine + D-glucuronate + H+  (cytosol)
   Genes: 941188.3.1821_56.peg

19. 4-Hydroxypropranolol Glucuronide beta-glucuronidase (4OH_PROPL_GLC_GLCAASE)
   4-Hydroxypropranolol Glucuronide + H2O -> 4-Hydroxypropanolol + D-glucuronate  (cytosol)
   Genes: 941188.3.1821_56.peg

20. 4-Hydroxy Triazolam Glucuronide beta-glucuronidase (4OH_TRZ_GLC_GLCAASE)
   4-Hydroxy Triazolam Glucuronide + H2O -> 4-Hydroxytriazolam + D-glucuronate  (cytosol)
   Genes: 941188.3.1821_56.peg

21. 4-Hydroxyvoriconazole Glucuronide beta-glucuronidase (4OH_VCZ_GLC_GLCAASE)
   4-Hydroxyvoriconazole Glucuronide + H2O -> 4-Hydroxyvoriconazole + D-glucuronate + H+  (cytosol)
   Genes: 941188.3.1821_56.peg

22. 5-hydroxy-fluvastatin-glucuronide beta-glucuronidase (5OHFVSGLU_GLCAASE)
   5-hydroxy-fluvastatin-glucuronide + H2O -> 5-hydroxy-fluvastatin + D-glucuronate  (cytosol)
   Genes: 941188.3.1821_56.peg

23. 5-Hydroxy-Sulfapyridine-O-Glucuronide beta-glucuronidase (5OH_SULFP_GLC_GLCAASE)
   5-Hydroxy-Sulfapyridine-O-Glucuronide + H2O -> 5-Hydroxy-Sulfapyridine + D-glucuronate + H+  (cytosol)
   Genes: 941188.3.1821_56.peg

24. 6-beta-OH-gliclazide-glucuronide beta-glucuronidase (6BHGLZGLC_GLCAASE)
   6-beta-OH-gliclazide-glucuronide + H2O -> 6-beta-OH-gliclazide + D-glucuronate  (cytosol)
   Genes: 941188.3.1821_56.peg

25. 6-hydroxy-fluvastatin-glucuronide beta-glucuronidase (6OHFVSGLU_GLCAASE)
   6-hydroxy-fluvastatin-glucuronide + H2O -> 6-hydroxy-fluvastatin + D-glucuronate  (cytosol)
   Genes: 941188.3.1821_56.peg

26. 7-beta-OH-gliclazide beta-glucuronidase (7BHGLZ_GLCAASE)
   7-beta-OH-gliclazide-glucuronide + H2O -> 7-beta-OH-gliclazide + D-glucuronate  (cytosol)
   Genes: 941188.3.1821_56.peg

27. 7-hydroxy-Efavirenz Glucuronide beta-glucuronidase (7OH_EFV_GLC_GLCAASE)
   7-hydroxy-Efavirenz Glucuronide + H2O -> 7-hydroxy-Efavirenz + D-glucuronate + H+  (cytosol)
   Genes: 941188.3.1821_56.peg

28. 8 14-Dihydroxyefavirenz Glucuronide beta-glucuronidase (814DIOH_EFV_GLC_GLCAASE)
   8,14-Dihydroxyefavirenz Glucuronide + H2O -> 8,14-Dihydroxyefavirenz + D-glucuronate + H+  (cytosol)
   Genes: 941188.3.1821_56.peg

29. 8-hydroxy-Efavirenz Glucuronide beta-glucuronidase (8OH_EFV_GLC_GLCAASE)
   8-hydroxy-Efavirenz Glucuronide + H2O -> 8-hydroxy-Efavirenz + D-glucuronate + H+  (cytosol)
   Genes: 941188.3.1821_56.peg

30. 5-aminosalicylic acid acetylation (AC5ASAc)
   5-Aminosalicylic Acid (Mesalamine) + Acetyl-CoA -> N-Acetyl-5-Aminosalicylic Acid + CoA  (cytosol)
   Genes: 941188.3.657_48.peg

31. Acetaminophen glucuronide beta-glucuronidase (ACMPGLU_GLCAASE)
   Acetaminophen glucuronide + H2O -> acetaminophen/ paracetamol + D-glucuronate  (cytosol)
   Genes: 941188.3.1821_56.peg

32. Acetaminophen Glucuronide beta-glucuronidase (ACMP_GLC_GLCAASE)
   Acetaminophen Glucuronide + H2O -> acetaminophen/ paracetamol + D-glucuronate  (cytosol)
   Genes: 941188.3.1821_56.peg

33. Acetyl 4-Aminobenzoylglycine Glucuronide beta-glucuronidase (AC_AMN_B_GLY_GLC_GLCAASE)
   Acetyl 4-Aminobenzoylglycine Glucuronide + H2O -> Acetyl 4-Aminobenzoylglycine + D-glucuronate  (cytosol)
   Genes: 941188.3.1821_56.peg

34. 4-Hydroxyalprazolam Glucuronide beta-glucuronidase (ALPZ_4OH_GLC_GLCAASE)
   4-Hydroxyalprazolam Glucuronide + H2O -> 4-Hydroxyalprazolam + D-glucuronate  (cytosol)
   Genes: 941188.3.1821_56.peg

35. Alpha-Hydroxyalprazolam Glucuronide beta-glucuronidase (ALPZ_AOH_GLC_GLCAASE)
   Alpha-Hydroxyalprazolam Glucuronide + H2O -> Alpha-Hydroxyalprazolam + D-glucuronate  (cytosol)
   Genes: 941188.3.1821_56.peg

36. Desmethylalfentanil Glucuronide (AM14 Glucuronide) beta-glucuronidase (AM14_GLC_GLCAASE)
   Desmethylalfentanil Glucuronide (AM14 Glucuronide) + H2O -> Desmethylalfentanil (AM14) + D-glucuronate + H+  (cytosol)
   Genes: 941188.3.1821_56.peg

37. AM1c-glucuronide (cyclosporine) beta-glucuronidase (AM1CGLC_GLCAASE)
   AM1c-glucuronide (cyclosporine) + H2O -> AM1c (cyclosporine) + D-glucuronate  (cytosol)
   Genes: 941188.3.1821_56.peg

38. N-(4-Hydroxyphenyl)Propanamide Glucuronide (AM5 Glucuronide) beta-glucuronidase (AM5_GLC_GLCAASE)
   N-(4-Hydroxyphenyl)Propanamide Glucuronide (AM5 Glucuronide) + H2O -> N-(4-Hydroxyphenyl)Propanamide (AM5) + D-glucuronate + H+  (cytosol)
   Genes: 941188.3.1821_56.peg

39. Desmethylnoralfentanil Glucuronide (AM6 Glucuronide) beta-glucuronidase (AM6_GLC_GLCAASE)
   Desmethylnoralfentanil Glucuronide (AM6 Glucuronide) + H2O -> Desmethylnoralfentanil (AM6) + D-glucuronate + H+  (cytosol)
   Genes: 941188.3.1821_56.peg

40. Carboxylamiodarone Glucuronide (M19) beta-glucuronidase (AMIO_C_GLC_GLCAASE)
   Carboxylamiodarone Glucuronide (M19) + H2O -> Carboxylamiodarone (M12) + D-glucuronate + H+  (cytosol)
   Genes: 941188.3.1821_56.peg

41. Amiodarone Glucuronide (M16) beta-glucuronidase (AMIO_GLC_GLCAASE)
   Amiodarone Glucuronide (M16) + H2O -> Amiodarone + D-glucuronate + H+  (cytosol)
   Genes: 941188.3.1821_56.peg

42. Amantadine M6 Glucuronide beta-glucuronidase (AMNTD_M6_GLC_GLCAASE)
   Amantadine M6 Glucuronide + H2O -> Oxidation Product Of M3 M6 + D-glucuronate  (cytosol)
   Genes: 941188.3.1821_56.peg

43. 4-Aminobenzoylglycine Glucuronide beta-glucuronidase (AMN_B_GLY_GLC_GLCAASE)
   4-Aminobenzoylglycine Glucuronide + H2O -> 4-Aminobenzoylglycine + D-glucuronate  (cytosol)
   Genes: 941188.3.1821_56.peg

44. atorvastatin-acyl-glucuronide / G2 beta-glucuronidase (ATVACYLGLUC_GLCAASE)
   atorvastatin-acyl-glucuronide / G2 -> atorvastatin-lactone + D-glucuronate  (cytosol)
   Genes: 941188.3.1821_56.peg

45. atorvastatin-ether-glucuronide -G1 beta-glucuronidase (ATVETHGLUC_GLCAASE)
   atorvastatin-ether-glucuronide -G1 + 2 H2O -> atorvastatin-acid + 2 D-glucuronate  (cytosol)
   Genes: 941188.3.1821_56.peg

46. atorvastatin-lactone-ether-glucuronide / G3 beta-glucuronidase (ATVLACGLUC_GLCAASE)
   atorvastatin-lactone-ether-glucuronide / G3 + H2O -> atorvastatin-lactone + D-glucuronate  (cytosol)
   Genes: 941188.3.1821_56.peg

47. Bis-(P-Hydroxy-Phenyl)-Pyridyl-2-Methane Glucuronide beta-glucuronidase (BHPM_GLC_GLCAASE)
   Bis-(P-Hydroxy-Phenyl)-Pyridyl-2-Methane Glucuronide + H2O -> (Bis-(P-Hydroxyphenyl)-Pyridyl-2-Methane + D-glucuronate + H+  (cytosol)
   Genes: 941188.3.1821_56.peg

48. BILR M10 beta-glucuronidase (BILR_M10_GLCAASE)
   BILR M10 + H2O -> BILR 355 + D-glucuronate + H+  (cytosol)
   Genes: 941188.3.1821_56.peg

49. BILR M12 beta-glucuronidase (BILR_M12_GLCAASE)
   BILR M12 + H2O -> BILR M7 + D-glucuronate + H+  (cytosol)
   Genes: 941188.3.1821_56.peg

50. BILR M15 beta-glucuronidase (BILR_M15_GLCAASE)
   BILR M15 + H2O -> BILR M14 + D-glucuronate + H+  (cytosol)
   Genes: 941188.3.1821_56.peg

51. BILR M16 beta-glucuronidase (BILR_M16_GLCAASE)
   BILR M16 + H2O -> BILR 355 + D-glucuronate + H+  (cytosol)
   Genes: 941188.3.1821_56.peg

52. Bosentan Glucuronide beta-glucuronidase (BSN_GLC_GLCAASE)
   Bosentan Glucuronide + H2O -> Bosentan + D-glucuronate + H+  (cytosol)
   Genes: 941188.3.1821_56.peg

53. Benzoic Acid Glucuronide beta-glucuronidase (BZ_GLC_GLCAASE)
   Benzoic Acid Glucuronide + H2O -> benzoate + D-glucuronate + H+  (cytosol)
   Genes: 941188.3.1821_56.peg

54. Chloramphenicol Microbiota nitroreduction, periplasmatic (CAP_NRepp)
   Chloramphenicol [periplasm] + H+ [cytosol] + NADPH [cytosol] <-> H2O [cytosol] + NADP+ [cytosol] + Nitrosochloramphenicol [periplasm]

55. S-carboxy ibuprofen beta-glucuronidase (CARIBUP_S_GLCAASE)
   S-carboxy ibuprofen glucuronide + H2O -> S-carboxy ibuprofen + D-glucuronate + H+  (cytosol)
   Genes: 941188.3.1821_56.peg

56. Carbamazepine Glucuronide beta-glucuronidase (CBZ_GLC_GLCAASE)
   Carbamazepine Glucuronide + H2O -> Carbamazepine + D-glucuronate  (cytosol)
   Genes: 941188.3.1821_56.peg

57. Cytochrome Cbb3 oxidase (Ubiquinol), periplasmatic (CCOuqpp)
   4 H+ [cytosol] + 0.5 O2 [cytosol] + Ubiquinol-8 [cytosol] -> H2O [cytosol] + 4 H+ [periplasm] + Ubiquinone-8 [cytosol]

58. CD6168 Glucuronide beta-glucuronidase (CD6168_GLC_GLCAASE)
   CD6168 Glucuronide + H2O -> CD6168 + D-glucuronate + 2 H+  (cytosol)
   Genes: 941188.3.1821_56.peg

59. Chloramphenicol 3-Glucuronide beta-glucuronidase (CHLPHNCL_GLC_GLCAASE)
   Chloramphenicol 3-Glucuronide + H2O -> Chloramphenicol + D-glucuronate  (cytosol)
   Genes: 941188.3.1821_56.peg

60. Carboxycelecoxib Glucuronide beta-glucuronidase (CLCXB_C_GLC_GLCAASE)
   Carboxycelecoxib Glucuronide + H2O -> Carboxycelecoxib + D-glucuronate + H+  (cytosol)
   Genes: 941188.3.1821_56.peg

61. Celecoxib Glucuronide beta-glucuronidase (CLCXB_GLC_GLCAASE)
   Celecoxib Glucuronide + H2O -> Celecoxib + D-glucuronate  (cytosol)
   Genes: 941188.3.1821_56.peg

62. Clopidogrel Acyl-Beta-D-Glucuronide beta-glucuronidase (CLOBI_GLC_GLCAASE)
   Clopidogrel Acyl-Beta-D-Glucuronide + H2O -> Clopidogrel Carboxylic Acid + D-glucuronate  (cytosol)
   Genes: 941188.3.1821_56.peg

63. cerivastatin-M1-glucuronide beta-glucuronidase (CVM1GLUC_GLCAASE)
   cerivastatin-M1-glucuronide + H2O -> cerivastatin-M1 + D-glucuronate  (cytosol)
   Genes: 941188.3.1821_56.peg

64. cerivastatin-M23-glucuronide beta-glucuronidase (CVM23GLUC_GLCAASE)
   cerivastatin-M23-glucuronide + H2O -> cerivastatin-M23 + D-glucuronate  (cytosol)
   Genes: 941188.3.1821_56.peg

65. Clonazepam Microbiota nitroreduction, periplasmatic (CZP_NRepp)
   Clonazepam [periplasm] + 3 H+ [cytosol] + 3 NADPH [cytosol] <-> 7-Aminoclonazepam [periplasm] + 2 H2O [cytosol] + 3 NADP+ [cytosol]

66. Deaminated Amiodarone Glucuronide (M14) beta-glucuronidase (DAA_GLC_GLCAASE)
   Deaminated Amiodarone Glucuronide (M14) + H2O -> Deaminated Amiodarone (M5) + D-glucuronate  (cytosol)
   Genes: 941188.3.1821_56.peg

67. Diclofenac Acyl Glucuronide beta-glucuronidase (DCF_GLC_GLCAASE)
   Diclofenac Acyl Glucuronide + H2O -> Diclofenac + D-glucuronate + H+  (cytosol)
   Genes: 941188.3.1821_56.peg

68. Di-N-Desethylamiodarone Glucuronide Conjugate (DDEA_Glc) beta-glucuronidase (DDEA_GLC_GLCAASE)
   Di-N-Desethylamiodarone Glucuronide Conjugate (DDEA_Glc) + H2O -> Di-N-Desethylamiodarone (DDEA) + D-glucuronate  (cytosol)
   Genes: 941188.3.1821_56.peg

69. Desmethylastemozole Glucuronide beta-glucuronidase (DES_ASTZL_GLC_GLCAASE)
   Desmethylastemozole Glucuronide + H2O -> Desmethylastemizole + D-glucuronate  (cytosol)
   Genes: 941188.3.1821_56.peg

70. Digoxin 16-Glucuronide beta-glucuronidase (DIGOXIN_GLC_GLCAASE)
   Digoxin 16-Glucuronide + H2O -> Digoxin + D-glucuronate + H+  (cytosol)
   Genes: 941188.3.1821_56.peg

71. Deleobuvir Glucuronide beta-glucuronidase (DLB_GLC_GLCAASE)
   Deleobuvir Glucuronide + H2O -> Deleobuvir + D-glucuronate + 2 H+  (cytosol)
   Genes: 941188.3.1821_56.peg

72. Donepezil Metabolite M11 beta-glucuronidase (DNPZ_M11_GLCAASE)
   Donepezil Metabolite M11 + H2O -> 6-O-Desmethyldonepezil + D-glucuronate  (cytosol)
   Genes: 941188.3.1821_56.peg

73. Donepezil Metabolite M12 beta-glucuronidase (DNPZ_M12_GLCAASE)
   Donepezil Metabolite M12 + H2O -> 5-O-Desmethyl Donepezil + D-glucuronate  (cytosol)
   Genes: 941188.3.1821_56.peg

74. Donepezil Metabolite M13 beta-glucuronidase (DNPZ_M13_GLCAASE)
   Donepezil Metabolite M13 + H2O -> Donepezil Metabolite M9 + D-glucuronate  (cytosol)
   Genes: 941188.3.1821_56.peg

75. Donepezil Metabolite M14 beta-glucuronidase (DNPZ_M14_GLCAASE)
   Donepezil Metabolite M14 + H2O -> Donepezil Metabolite M9 + D-glucuronate  (cytosol)
   Genes: 941188.3.1821_56.peg

76. Etravarine Dihydroxylated Glucuronide beta-glucuronidase (DOH_ETR_GLC_GLCAASE)
   Etravarine Dihydroxylated Glucuronide + H2O -> Etravarine Dihydroxylated (M4, M5, M6) + D-glucuronate + H+  (cytosol)
   Genes: 941188.3.1821_56.peg

77. Dihydroxyvoriconazole Glucuronide beta-glucuronidase (DOH_VCZ_GLC_GLCAASE)
   Dihydroxyvoriconazole Glucuronide + H2O -> Dihydroxyvoriconazole + D-glucuronate + H+  (cytosol)
   Genes: 941188.3.1821_56.peg

78. Dextrorphan O-Glucuronide beta-glucuronidase (DXO_GLC_GLCAASE)
   Dextrorphan O-Glucuronide + H2O -> Dextrorphan + D-glucuronate + H+  (cytosol)
   Genes: 941188.3.1821_56.peg

79. Efavirenz Glucuronide beta-glucuronidase (EFV_GLC_GLCAASE)
   Efavirenz Glucuronide + H2O -> Efavirenz + D-glucuronate + H+  (cytosol)
   Genes: 941188.3.1821_56.peg

80. Eltrombopag Glucuronide (M2) beta-glucuronidase (ELTR_GLC_GLCAASE)
   Eltrombopag Glucuronide (M2) + H2O -> Eltrombopag + D-glucuronate + H+  (cytosol)
   Genes: 941188.3.1821_56.peg

81. Eltrombopag M4 (Glucuronide Conjugate) beta-glucuronidase (ELTR_M4_GLCAASE)
   Eltrombopag M4 (Glucuronide Conjugate) + H2O -> D-glucuronate + H+ + Sb_Y (Intermediate Of M4)  (cytosol)
   Genes: 941188.3.1821_56.peg

82. Estradiol-17-glucuronide beta-glucuronidase (ESTRADIOLGLC_GLCAASE)
   17beta-estradiol 3-glucosiduronic acid + H2O -> Estradiol c + D-glucuronate + H+  (cytosol)
   Genes: 941188.3.1821_56.peg

83. Estriol-16-glucuronide beta-glucuronidase (ESTRIOLGLC_GLCAASE)
   16-Glucuronide-estriol + H2O -> Estriol c + D-glucuronate + H+  (cytosol)
   Genes: 941188.3.1821_56.peg

84. Estrone-3-glucuronide beta-glucuronidase (ESTRONEGLC_GLCAASE)
   estrone 3-glucosiduronic acid + H2O -> Estrone cytosol + D-glucuronate + H+  (cytosol)
   Genes: 941188.3.1821_56.peg

85. Ezetimibe Glucuronide beta-glucuronidase (EZTMB_GLC_GLCAASE)
   Ezetimibe Glucuronide + H2O -> Ezetimibe + D-glucuronate  (cytosol)
   Genes: 941188.3.1821_56.peg

86. Cytosine Deaminase (5-Fluorocytosine) (FCSND)
   5-Fluorocytosine + H2O + H+ -> 5-Fluorouracil + Ammonium  (cytosol)
   Genes: 941188.3.212.peg

87. fluvstatin-glucuronide beta-glucuronidase (FVSGLUC_GLCAASE)
   fluvstatin-glucuronide + H2O -> fluvastatin + D-glucuronate  (cytosol)
   Genes: 941188.3.1821_56.peg

88. des-isopropyl-dihydro-fluvastatin-tetranor-glucuronide beta-glucuronidase (FVSTETGLU_GLCAASE)
   des-isopropyl-dihydro-fluvastatin-tetranor-glucuronide + H2O -> des-isopropyl-dihydro-fluvastatin-tetranor + D-glucuronate  (cytosol)
   Genes: 941188.3.1821_56.peg

89. Galantamine Glucuronide beta-glucuronidase (GLTMN_GLC_GLCAASE)
   Galantamine Glucuronide + H2O -> D-glucuronate + Galantamine  (cytosol)
   Genes: 941188.3.1821_56.peg

90. Gemfibrozil 1-O-Beta-Glucuronide beta-glucuronidase (GMFL_GLC_GLCAASE)
   Gemfibrozil 1-O-Beta-Glucuronide + H2O -> D-glucuronate + Gemfibrozil + H+  (cytosol)
   Genes: 941188.3.1821_56.peg

91. M3 Glucuronide beta-glucuronidase (GMFL_MIII_GLC_GLCAASE)
   M3 Glucuronide + H2O -> D-glucuronate + Gemfibrozil M3 (Benzoic Acid Metabolite) + H+  (cytosol)
   Genes: 941188.3.1821_56.peg

92. M2 Glucuronide beta-glucuronidase (GMFL_MII_GLC_GLCAASE)
   M2 Glucuronide + H2O -> D-glucuronate + Gemfibrozil M2 (Benzyl Alcohol Metabolite) + H+  (cytosol)
   Genes: 941188.3.1821_56.peg

93. M1 Glucuronide beta-glucuronidase (GMFL_MI_GLC_GLCAASE)
   M1 Glucuronide + H2O -> D-glucuronate + Gemfibrozil M1 (4-Ring Hydroxylated Metabolite) + H+  (cytosol)
   Genes: 941188.3.1821_56.peg

94. glucuronide-thiomethyl-acetaminophen conjugate beta-glucuronidase (GTACMP_GLCAASE)
   glucuronide-thiomethyl-acetaminophen conjugate + H2O -> D-glucuronate + thiomethyl-conjugate-acetaminophen  (cytosol)
   Genes: 941188.3.1821_56.peg

95. H+/K+ Gastric/Non-Gastric P-ATPase And ABC ATPase, periplasmatic (HKtpp), EC 3.6.3.10, 3.6.3.12
   ATP [cytosol] + H2O [cytosol] + potassium [periplasm] -> ADP [cytosol] + H+ [periplasm] + potassium [cytosol] + phosphate [cytosol]

96. Hesperetin 3 7-Diglucuronide beta-glucuronidase (HST_37_DIGLC_GLCAASE)
   H2O + Hesperetin 3,7-Diglucuronide -> D-glucuronate + Hesperetin 7-O-Glucuronide (Aglycone Of Hesperidin)  (cytosol)
   Genes: 941188.3.1821_56.peg

97. Hesperetin 7-O-Glucuronide (Aglycone Of Hesperidin) beta-glucuronidase (HST_7_GLC_GLCAASE)
   H2O + Hesperetin 7-O-Glucuronide (Aglycone Of Hesperidin) -> D-glucuronate + Hesperetin  (cytosol)
   Genes: 941188.3.1821_56.peg

98. Hesperetin 3 7-Diglucuronide beta-glucuronidase (HST_37_DIGLC_GLCAASE2)
   H2O + Hesperetin 3,7-Diglucuronide -> D-glucuronate + Hesperetin 3-O-Glucuronide (Aglycone Of Hesperidin)  (cytosol)
   Genes: 941188.3.1821_56.peg

99. Hesperetin 3-O-Glucuronide (Aglycone Of Hesperidin) beta-glucuronidase (HST_3_GLC_GLCAASE)
   H2O + Hesperetin 3-O-Glucuronide (Aglycone Of Hesperidin) -> D-glucuronate + Hesperetin  (cytosol)
   Genes: 941188.3.1821_56.peg

100. Hesperetin 3-O-Glucuronide 7-Sulfate beta-glucuronidase (HST_3GLC_7S_GLCAASE)
   H2O + Hesperetin 3-O-Glucuronide 7-Sulfate -> D-glucuronate + H+ + Hesperetin 7-O-Sulfate  (cytosol)
   Genes: 941188.3.1821_56.peg

101. Hesperetin 7-O-Glucuronide 3-Sulfate beta-glucuronidase (HST_7GLC_3S_GLCAASE)
   H2O + Hesperetin 7-O-Glucuronide 3-Sulfate -> D-glucuronate + H+ + Hesperetin 3-O-Sulfate  (cytosol)
   Genes: 941188.3.1821_56.peg

102. ibuprofen acyl glucuronide beta-glucuronidase (IBUPGLUC_GLCAASE)
   H2O + ibuprofen acyl glucuronide -> D-glucuronate + H+ + ibuprofen-S  (cytosol)
   Genes: 941188.3.1821_56.peg

103. Indomethacin Glucuronide beta-glucuronidase (IMN_GLC_GLCAASE)
   H2O + Indomethacin Glucuronide -> D-glucuronate + H+ + Indomethacin  (cytosol)
   Genes: 941188.3.1821_56.peg

104. Indanyl Glucuronide M1 beta-glucuronidase (INV_M1_GLCAASE)
   H2O + Indanyl Glucuronide M1 -> D-glucuronate + H+ + Indinavir  (cytosol)
   Genes: 941188.3.1821_56.peg

105. 5-aminosalicylic acid acetylation (ISNZDAc)
   Acetyl-CoA + Isoniazid <-> N-Acetylisoniazid + CoA  (cytosol)
   Genes: 941188.3.657_48.peg

106. Isosorbide 5-Mononitrate 2-Beta-D-Glucuronide beta-glucuronidase (ISOSORBIDE_5MN_GLC_GLCAASE)
   H2O + Isosorbide 5-Mononitrate 2-Beta-D-Glucuronide -> D-glucuronate + Isosorbide 5-Mononitrate  (cytosol)
   Genes: 941188.3.1821_56.peg

107. Ketoprofen Glucuronide beta-glucuronidase (KPROFEN_GLC_GLCAASE)
   H2O + Ketoprofen Glucuronide -> D-glucuronate + H+ + Ketoprofen (2-(3-Benzoylphenyl)Propionic Acid)  (cytosol)
   Genes: 941188.3.1821_56.peg

108. Losartan-N1-glucuronide beta-glucuronidase (LSTN1GLUC_GLCAASE)
   H2O + Losartan-N1-glucuronide -> D-glucuronate + H+ + Losartan  (cytosol)
   Genes: 941188.3.1821_56.peg

109. Losartan-M4 (glucuronide derivative) beta-glucuronidase (LSTNM4_GLCAASE)
   H2O + Losartan-M4 (glucuronide derivative) -> D-glucuronate + H+ + Losartan-E3174/ losartan-M6  (cytosol)
   Genes: 941188.3.1821_56.peg

110. Losartan-N2-glucuronide / Losartan-M7 beta-glucuronidase (LSTNM7_GLCAASE)
   H2O + Losartan-N2-glucuronide / Losartan-M7 -> D-glucuronate + H+ + Losartan  (cytosol)
   Genes: 941188.3.1821_56.peg

111. Midazolam-glucuronide beta-glucuronidase (MDZGLC_GLCAASE)
   H2O + Midazolam-Glucuronide -> D-glucuronate + H+ + Midazolam  (cytosol)
   Genes: 941188.3.1821_56.peg

112. Midazolam Glucuronide beta-glucuronidase (MDZ_GLC_GLCAASE)
   H2O + Midazolam Glucuronide -> D-glucuronate + Midazolam  (cytosol)
   Genes: 941188.3.1821_56.peg

113. Misonidazole Glucuronide beta-glucuronidase (MISO_GLC_GLCAASE)
   H2O + Misonidazole Glucuronide -> D-glucuronate + Misonidazole  (cytosol)
   Genes: 941188.3.1821_56.peg

114. Morphine 3-Glucuronide beta-glucuronidase (MRPHN_3GLC_GLCAASE)
   H2O + Morphine 3-Glucuronide -> D-glucuronate + H+ + Morphine  (cytosol)
   Genes: 941188.3.1821_56.peg

115. Morphine 6-Glucuronide beta-glucuronidase (MRPHN_6GLC_GLCAASE)
   H2O + Morphine 6-Glucuronide -> D-glucuronate + H+ + Morphine  (cytosol)
   Genes: 941188.3.1821_56.peg

116. Metronidazole Beta-D-Glucuronide beta-glucuronidase (MTZ_GLC_GLCAASE)
   H2O + Metronidazole Beta-D-Glucuronide -> D-glucuronate + Metronidazole  (cytosol)
   Genes: 941188.3.1821_56.peg

117. Nisoldipine (M5) Glucuronide beta-glucuronidase (NSLDP_M5_GLC_GLCAASE)
   H2O + Nisoldipine (M5) Glucuronide -> D-glucuronate + H+ + Nisoldipine (M5)  (cytosol)
   Genes: 941188.3.1821_56.peg

118. Norverapamil Glucuronide beta-glucuronidase (NVERP_GLC_GLCAASE)
   H2O + H+ + Norverapamil Glucuronide -> D-glucuronate + Norverapamil  (cytosol)
   Genes: 941188.3.1821_56.peg

119. beta-glucuronidase reaction product export Norverapamil, periplasmatic (NVERPtepp)
   Norverapamil [cytosol] -> Norverapamil [periplasm]

120. Nitrazepam Microbiota nitroreduction, periplasmatic (NZP_NRepp)
   3 H+ [periplasm] + 3 NADPH [cytosol] + Nitrazepam, Benzalin, Neozepam [periplasm] <-> 7-Amino Nitrozepam [periplasm] + 2 H2O [periplasm] + 3 NADP+ [cytosol]

121. N-Hydroxylated Phenacetin Glucuronide beta-glucuronidase (N_OH_PHTN_GLC_GLCAASE)
   N-Hydroxylated Phenacetin Glucuronide + H2O -> N-Hydroxylated Phenacetin + D-glucuronate  (cytosol)
   Genes: 941188.3.1821_56.peg

122. O-Desmethylepigalantamine Glucuronide beta-glucuronidase (ODSM_EGLTMN_GLC_GLCAASE)
   H2O + O-Desmethylepigalantamine Glucuronide -> D-glucuronate + O-Desmethylepigalantamine  (cytosol)
   Genes: 941188.3.1821_56.peg

123. O-Desmethylgalantamine Glucuronide beta-glucuronidase (ODSM_GLTMN_GLC_GLCAASE)
   H2O + O-Desmethylgalantamine Glucuronide -> D-glucuronate + O-Desmethylgalantamine  (cytosol)
   Genes: 941188.3.1821_56.peg

124. Etravarine Monohydroxylated Glucuronide (M7) beta-glucuronidase (OH_ETR_GLC_GLCAASE)
   H2O + Etravarine Monohydroxylated Glucuronide (M7) -> D-glucuronate + H+ + Etravarine Monohydroxylated (M1, M2, M3)  (cytosol)
   Genes: 941188.3.1821_56.peg

125. Phenobarbital O-Glucuronide beta-glucuronidase (OH_PBL_GLC_GLCAASE)
   H2O + Phenobarbital O-Glucuronide -> D-glucuronate + P-Hydroxyphenobarbital  (cytosol)
   Genes: 941188.3.1821_56.peg

126. 3-(3-Hydroxyphenyl)Propionate Glucuronide beta-glucuronidase (PHPPA_GLC_GLCAASE)
   H2O + 3-(3-Hydroxyphenyl)Propionate Glucuronide -> D-glucuronate + p-hydroxyphenylpropionic acid  (cytosol)
   Genes: 941188.3.1821_56.peg

127. Phenacetin Glucuronide beta-glucuronidase (PHTN_GLC_GLCAASE)
   H2O + Phenacetin Glucuronide -> N-Hydroxylated Phenacetin + D-glucuronate  (cytosol)
   Genes: 941188.3.1821_56.peg

128. Probenecid Acyl Beta-D-Glucuronide beta-glucuronidase (PROB_GLC_GLCAASE)
   H2O + Probenecid Acyl Beta-D-Glucuronide -> D-glucuronate + H+ + Probenecid  (cytosol)
   Genes: 941188.3.1821_56.peg

129. Prontosil Glucuronide beta-glucuronidase (PRONT_GLC_GLCAASE)
   H2O + Prontosil Glucuronide -> D-glucuronate + Prontosil  (cytosol)
   Genes: 941188.3.1821_56.peg

130. Propranolol Glucuronide beta-glucuronidase (PROPL_GLC_GLCAASE)
   H2O + Propranolol Glucuronide -> D-glucuronate + Propranolol  (cytosol)
   Genes: 941188.3.1821_56.peg

131. Paroxetine Mii Glucuronide beta-glucuronidase (PRX_MII_GLC_GLCAASE)
   H2O + Paroxetine Mii Glucuronide -> D-glucuronate + H+ + Paroxetine Mii  (cytosol)
   Genes: 941188.3.1821_56.peg

132. Paroxetine Mi Glucuronide beta-glucuronidase (PRX_MI_GLC_GLCAASE)
   H2O + Paroxetine Mi Glucuronide -> D-glucuronate + H+ + Paroxetine Mi  (cytosol)
   Genes: 941188.3.1821_56.peg

133. pitavastatin-glucuronide beta-glucuronidase (PTVSTGLUC_GLCAASE)
   2 H2O + pitavastatin-glucuronide -> 2 D-glucuronate + 2 H+ + pitavastatin  (cytosol)
   Genes: 941188.3.1821_56.peg

134. pravastatin glucuronide beta-glucuronidase (PVSGLUC_GLCAASE)
   H2O + pravastatin glucuronide -> D-glucuronate + pravastatin  (cytosol)
   Genes: 941188.3.1821_56.peg

135. Lactam N-Glucuronide Of R406 beta-glucuronidase (R406_GLC_GLCAASE)
   H2O + Lactam N-Glucuronide Of R406 -> D-glucuronate + H+ + R406  (cytosol)
   Genes: 941188.3.1821_56.peg

136. Glucuronide R529 beta-glucuronidase (R529_GLC_GLCAASE)
   H2O + Glucuronide R529 -> D-glucuronate + H+ + R529  (cytosol)
   Genes: 941188.3.1821_56.peg

137. Regorafenib-glucuronide beta-glucuronidase (REGFNB_GLC_GLCAASE)
   H2O + regorafenib-N-ß-glucuronide -> D-glucuronate + H+ + Regorafenib  (cytosol)
   Genes: 941188.3.1821_56.peg

138. Repaglinide Acyl-Beta-D-Glucuronide beta-glucuronidase (REP_GLC_GLCAASE)
   H2O + Repaglinide Acyl-Beta-D-Glucuronide -> D-glucuronate + H+ + Repaglinide  (cytosol)
   Genes: 941188.3.1821_56.peg

139. SKF 104557 Carbamyl Glucuronide beta-glucuronidase (RPN_104557_CB_GLC_GLCAASE)
   H2O + SKF 104557 Carbamyl Glucuronide -> CO2 + D-glucuronate + H+ + SKF 104557 (N-Despropyl Ropinirole)  (cytosol)
   Genes: 941188.3.1821_56.peg

140. SKF 96990 Glucuronide beta-glucuronidase (RPN_96990_GLC_GLCAASE)
   H2O + SKF 96990 Glucuronide -> D-glucuronate + SKF 96990  (cytosol)
   Genes: 941188.3.1821_56.peg

141. SKF 89124 Glucuronide beta-glucuronidase (RPN_OH_GLC_GLCAASE)
   H2O + SKF 89124 Glucuronide -> D-glucuronate + Hydroxy Ropinirole  (cytosol)
   Genes: 941188.3.1821_56.peg

142. rosuvastatin-glucuronide beta-glucuronidase (RSVGLUC_GLCAASE)
   2 H2O + rosuvastatin-glucuronide -> 2 D-glucuronate + 2 H+ + rosuvastatin  (cytosol)
   Genes: 941188.3.1821_56.peg

143. R-6-Hydroxywarfarin Glucuronate beta-glucuronidase (R_6OH_WARF_GLC_GLCAASE)
   R-6-Hydroxywarfarin Glucuronate + H2O -> R-6-Hydroxywarfarin + D-glucuronate + 2 H+  (cytosol)
   Genes: 941188.3.1821_56.peg

144. R-7-Hydroxy Warfarin Glucuronate beta-glucuronidase (R_7OH_WARF_GLC_GLCAASE)
   R-7-Hydroxy Warfarin Glucuronate + H2O -> R-7-Hydroxywarfarin + D-glucuronate + 2 H+  (cytosol)
   Genes: 941188.3.1821_56.peg

145. R-8-Hydroxywarfarin Glucuronate beta-glucuronidase (R_8OH_WARF_GLC_GLCAASE)
   R-8-Hydroxywarfarin Glucuronate + H2O -> R-8-Hydroxywarfarin + D-glucuronate + 2 H+  (cytosol)
   Genes: 941188.3.1821_56.peg

146. SCH 488128 beta-glucuronidase (SCH_488128_GLCAASE)
   H2O + SCH 488128 -> Ezetimibe + D-glucuronate  (cytosol)
   Genes: 941188.3.1821_56.peg

147. SCH 57871 Glucuronide beta-glucuronidase (SCH_57871_GLC_GLCAASE)
   H2O + SCH 57871 Glucuronide -> D-glucuronate + SCH 57871  (cytosol)
   Genes: 941188.3.1821_56.peg

148. Selenate reductase (2-demethylmenaquinone), periplasmatic (SELRdmqpp)
   2-Demethylmenaquinol 8 [cytosol] + selenate [periplasm] -> 2-Demethylmenaquinone 8 [cytosol] + H2O [periplasm] + selenite [periplasm]

149. Selenate reductase (Menaquinol), periplasmatic (SELRmqpp)
   Menaquinol 8 [cytosol] + selenate [periplasm] -> H2O [periplasm] + Menaquinone 8 [cytosol] + selenite [periplasm]

150. Nw 1689 Acyl Glucuronide beta-glucuronidase (SFND_1689_GLC_GLCAASE)
   H2O + Nw 1689 Acyl Glucuronide -> D-glucuronate + H+ + Nw 1689 (N-Dealkylated Safinamide)  (cytosol)
   Genes: 941188.3.1821_56.peg

151. Sulfathiazole Glucuronide beta-glucuronidase (SFTZ_GLC_GLCAASE)
   H2O + Sulfathiazole Glucuronide -> D-glucuronate + Sulfathiazole  (cytosol)
   Genes: 941188.3.1821_56.peg

152. simvastatin-acyl-glucuronide beta-glucuronidase (SIMVGLUC_GLCAASE)
   H2O + simvastatin-acyl-glucuronide -> D-glucuronate + H+ + simvastatin dihydroxy acid form  (cytosol)
   Genes: 941188.3.1821_56.peg

153. 2-Sulfamoylacetylphenol Glucuronide beta-glucuronidase (SMAP_GLC_GLCAASE)
   H2O + 2-Sulfamoylacetylphenol Glucuronide -> D-glucuronate + H+ + 2-Sulfamoylacetylphenol  (cytosol)
   Genes: 941188.3.1821_56.peg

154. SN38 glucuronide beta-glucuronidase (SN38G_GLCAASE)
   H2O + SN38 glucuronide -> D-glucuronate + H+ + SN-38  (cytosol)
   Genes: 941188.3.1821_56.peg

155. Sulfinpyrazone Glucuronide beta-glucuronidase (SPZ_GLC_GLCAASE)
   H2O + Sulfinpyrazone Glucuronide -> D-glucuronate + Sulfinpyrazone  (cytosol)
   Genes: 941188.3.1821_56.peg

156. Sulfinpyrazone Sulfone Glucuronide beta-glucuronidase (SPZ_SFN_GLC_GLCAASE)
   H2O + Sulfinpyrazone Sulfone Glucuronide -> D-glucuronate + Sulfinpyrazone Sulfone  (cytosol)
   Genes: 941188.3.1821_56.peg

157. Sitagliptin M3 (Ether Glucuronide Conjugate Of A Hydroxylated Derivative) beta-glucuronidase (STG_M3_GLCAASE)
   H2O + Sitagliptin M3 (Ether Glucuronide Conjugate Of A Hydroxylated Derivative) -> D-glucuronate + Sitagliptin  (cytosol)
   Genes: 941188.3.1821_56.peg

158. Sitagliptin M4 (N-Carbomyl Glucuronide Conjugate) beta-glucuronidase (STG_M4_GLCAASE)
   H2O + H+ + Sitagliptin M4 (N-Carbomyl Glucuronide Conjugate) -> CO2 + D-glucuronate + Sitagliptin  (cytosol)
   Genes: 941188.3.1821_56.peg

159. S-4-Hydroxywarfarin Glucuronate beta-glucuronidase (S_4OH_WARF_GLC_GLCAASE)
   S-4-Hydroxywarfarin Glucuronate + H2O -> S-4-Hydroxywarfarin + D-glucuronate + 2 H+  (cytosol)
   Genes: 941188.3.1821_56.peg

160. S-6-Hydroxywarfarin Glucuronate beta-glucuronidase (S_6OH_WARF_GLC_GLCAASE)
   S-6-Hydroxywarfarin Glucuronate + H2O -> S-6-Hydroxywarfarin + D-glucuronate + 2 H+  (cytosol)
   Genes: 941188.3.1821_56.peg

161. N-(2-Methyl-3-Chlorophenyl)-Anthranilic Acid beta-glucuronidase (TAT_GLCAASE)
   H2O + N-(2-Methyl-3-Chlorophenyl)-Anthranilic Acid -> D-glucuronate + H+ + Tolfenamic Acid  (cytosol)
   Genes: 941188.3.1821_56.peg

162. Troglitazone Glucuronide beta-glucuronidase (TGZ_GLC_GLCAASE)
   H2O + Troglitazone Glucuronide -> D-glucuronate + Troglitazone  (cytosol)
   Genes: 941188.3.1821_56.peg

163. NAD(P) transhydrogenase, periplasmatic (THD2pp), EC 1.6.1.1
   2 H+ [periplasm] + NADH [cytosol] + NADP+ [cytosol] -> 2 H+ [cytosol] + NAD+ [cytosol] + NADPH [cytosol]

164. N-(2-Hydroxymethyl-3-Chlorophenyl)-Anthranilic Acid beta-glucuronidase (TLF_A_M1_GLCAASE)
   H2O + N-(2-Hydroxymethyl-3-Chlorophenyl)-Anthranilic Acid -> D-glucuronate + H+ + Tolfenamic Acid 2  (cytosol)
   Genes: 941188.3.1821_56.peg

165. N-(2-Hydroxymethyl-3-Chloro-4-Hydroxyphenyl)-Anthranilic Acid beta-glucuronidase (TLF_A_M2_GLCAASE)
   H2O + N-(2-Hydroxymethyl-3-Chloro-4-Hydroxyphenyl)-Anthranilic Acid -> D-glucuronate + H+ + Tolfenamic Acid 2A  (cytosol)
   Genes: 941188.3.1821_56.peg

166. N-(2-Formyl-3-Chlorophenyl) Anthranilic Acid beta-glucuronidase (TLF_A_M3_GLCAASE)
   H2O + N-(2-Formyl-3-Chlorophenyl) Anthranilic Acid -> D-glucuronate + H+ + Tolfenamic Acid 3  (cytosol)
   Genes: 941188.3.1821_56.peg

167. Tolfenamic Acid M4A beta-glucuronidase (TLF_A_M4A_GLCAASE)
   H2O + Tolfenamic Acid M4A -> D-glucuronate + H+ + Tolfenamic Acid 1A  (cytosol)
   Genes: 941188.3.1821_56.peg

168. N-(2-Methyl-3- Chloro-4-Hydroxyphenyl)-Anthranilic Acid beta-glucuronidase (TLF_A_M4_GLCAASE)
   H2O + N-(2-Methyl-3- Chloro-4-Hydroxyphenyl)-Anthranilic Acid -> D-glucuronate + H+ + Tolfenamic Acid 1A  (cytosol)
   Genes: 941188.3.1821_56.peg

169. Tolfenamic Acid M5A beta-glucuronidase (TLF_A_M5A_GLCAASE)
   H2O + Tolfenamic Acid M5A -> D-glucuronate + Tolfenamic Acid 1B  (cytosol)
   Genes: 941188.3.1821_56.peg

170. Tolfenamic Acid M5B beta-glucuronidase (TLF_A_M5B_GLCAASE)
   H2O + Tolfenamic Acid M5B -> D-glucuronate + N-(2-Methyl-3-Chloro-5-Hydroxyphenyl)-Anthranilic Acid  (cytosol)
   Genes: 941188.3.1821_56.peg

171. N-(2-Methyl-3-Chloro-5-Hydroxyphenyl)-Anthranilic Acid beta-glucuronidase (TLF_A_M5_GLCAASE)
   H2O + N-(2-Methyl-3-Chloro-5-Hydroxyphenyl)-Anthranilic Acid -> D-glucuronate + H+ + Tolfenamic Acid 1B  (cytosol)
   Genes: 941188.3.1821_56.peg

172. N-(2-Carboxy-3-Chlorophenyl)-Anthranilic Acid beta-glucuronidase (TLF_A_M6_GLCAASE)
   H2O + N-(2-Carboxy-3-Chlorophenyl)-Anthranilic Acid -> D-glucuronate + H+ + Tolfenamic Acid 4  (cytosol)
   Genes: 941188.3.1821_56.peg

173. N-(2-Methyl-3-Chloro-4-Metoxyphenyl)-Anthranilic Acid beta-glucuronidase (TLF_A_M9_GLCAASE)
   H2O + N-(2-Methyl-3-Chloro-4-Metoxyphenyl)-Anthranilic Acid -> D-glucuronate + H+ + Tolfenamic Acid 1X  (cytosol)
   Genes: 941188.3.1821_56.peg

174. Telmisartan Glucuronide beta-glucuronidase (TLMS_GLC_GLCAASE)
   H2O + Telmisartan Glucuronide -> D-glucuronate + H+ + Telmisartan  (cytosol)
   Genes: 941188.3.1821_56.peg

175. Tolcapone N-Acetyl Amino Glucuronide beta-glucuronidase (TOLCP_AC_GLC_GLCAASE)
   H2O + Tolcapone N-Acetyl Amino Glucuronide -> D-glucuronate + Tolcapone N-Acetyl Amino Metabolite  (cytosol)
   Genes: 941188.3.1821_56.peg

176. Tolcapone Amine Glucuronide beta-glucuronidase (TOLCP_AM_GLC_GLCAASE)
   H2O + Tolcapone Amine Glucuronide -> D-glucuronate + Tolcapone Amine Derivative  (cytosol)
   Genes: 941188.3.1821_56.peg

177. Tolcapone 3-Beta-D-Glucuronide beta-glucuronidase (TOLCP_GLC_GLCAASE)
   H2O + Tolcapone 3-Beta-D-Glucuronide -> D-glucuronate + Tolcapone  (cytosol)
   Genes: 941188.3.1821_56.peg

178. Tempol 1-O-Glucuronide And 4-O-Glucoside beta-glucuronidase (TPNO_1GLC_4G_GLCAASE)
   H2O + Tempol 1-O-Glucuronide And 4-O-Glucoside -> D-glucuronate + H+ + Tempol 4-O-Glucoside  (cytosol)
   Genes: 941188.3.1821_56.peg

179. Tempol 4-O-Glucuronide beta-glucuronidase (TPNO_4GLC_GLCAASE)
   H2O + Tempol 4-O-Glucuronide -> D-glucuronate + H+ + Tempol Hydroxylamine  (cytosol)
   Genes: 941188.3.1821_56.peg

180. thiomethyl-sulphoxide-acetaminophen-glucuronide beta-glucuronidase (TSACMGLUC_GLCAASE)
   H2O + thiomethyl-sulphoxide-acetaminophen-glucuronide -> D-glucuronate + thiomethyl-sulphoxide-conjugate-acetaminophen  (cytosol)
   Genes: 941188.3.1821_56.peg

181. Eltrombopag M3 (Glucuronide Conjugate) beta-glucuronidase (ELTR_M3_GLCAASE)
   2 S-Adenosyl-L-homocysteine + Eltrombopag M3 (Glucuronide Conjugate) + 4 H+ + 2 NADH -> 2 S-Adenosyl-L-methionine + D-glucuronate + 2 NAD+ + Sb-611855 (Intermediate Of M3)  (cytosol)
   Genes: 941188.3.1821_56.peg

182. glucuronide-conjugate of 3-methoxy-acetaminophen beta-glucuronidase (GLC3MEACP_GLCAASE)
   S-Adenosyl-L-methionine + glucuronide-conjugate of 3-methoxy-acetaminophen + H2O -> 3-methoxy-acetaminophen + S-Adenosyl-L-homocysteine + D-glucuronate + H+  (cytosol)
   Genes: 941188.3.1821_56.peg